Streptomycin biosynthesis in Lactiplantibacillus plantarum
Subsystem of Lactobacillus plantarum strain P31 (Tjmoutinho/Lactobacillus), a genome-scale metabolic model of Lactiplantibacillus plantarum. It holds 4 reactions and 5 genes.
The model file names no subsystems; reactions are grouped by the subsystem or pathway that their identifiers have in BiGG, VMH, KEGG or MetaCyc, so a group may be only a fragment of its pathway.

1. 1D-myo-Inositol 3-phosphate phosphohydrolase (rxn00883_c), EC 3.1.3.25
   H2O + Inositol 3-phosphate → Phosphate + L-Inositol  (cytosol)
   Genes: 1590_._328_._peg_._1041

2. myo-Inositol:NAD+ 2-oxidoreductase (rxn00879_c), EC 1.1.1.18
   NAD + L-Inositol ⇌ NADH + H+ + 2-Inosose  (cytosol)
   Genes: 1590_._328_._peg_._245

3. ATP:streptomycin 6-phosphotransferase (rxn01593_c), EC 2.7.1.72
   ATP + Streptomycin ⇌ ADP + Streptomycin 6-phosphate  (cytosol)
   Genes: 1590_._328_._peg_._1521 or 1590_._328_._peg_._2552

4. ATP:D-glucose 6-phosphotransferase (rxn00216_c), EC 2.7.1.1, 2.7.1.2
   ATP + D-Glucose ⇌ ADP + H+ + D-glucose-6-phosphate  (cytosol)
   Genes: 1590_._328_._peg_._564